Glycine, serine and threonine metabolism in Lachnospiraceae bacterium 2_1_46FAA
Subsystem of 742723.0 (lanl/friendlyNets), a genome-scale metabolic model of Lachnospiraceae bacterium 2_1_46FAA. It holds 14 reactions and 12 genes.
The model file names no subsystems; reactions are grouped by the subsystem or pathway that their identifiers have in BiGG, VMH, KEGG or MetaCyc, so a group may be only a fragment of its pathway.

reaction | equation | compartment | EC | gene rule | PMID
rxn00337_c0: ATP:L-aspartate 4-phosphotransferase | ATP + L-Aspartate <-> 4-Phospho-L-aspartate + ADP | cytosol | 2.7.2.4 | EGG85402.1 | -
rxn01643_c0: L-Aspartate-4-semialdehyde:NADP+ oxidoreductase (phosphorylating) | NADPH + H+ + 4-Phospho-L-aspartate -> NADP + Phosphate + L-Aspartate4-semialdehyde | cytosol | 1.2.1.11 | EGG84778.1 | -
rxn01301_c0: L-Homoserine:NAD+ oxidoreductase | L-Homoserine + NAD <-> NADH + H+ + L-Aspartate4-semialdehyde | cytosol | 1.1.1.3 | EGG85401.1 | -
rxn01302_c0: L-Homoserine:NADP+ oxidoreductase | NADP + L-Homoserine <-> NADPH + H+ + L-Aspartate4-semialdehyde | cytosol | 1.1.1.3 | EGG85401.1 | -
rxn01102_c0: ATP:(R)-glycerate 3-phosphotransferase | Glycerate + ATP -> 3-Phosphoglycerate + ADP + H+ | cytosol | 2.7.1.31 | EGG81538.1 | -
rxn01101_c0: 3-Phospho-D-glycerate:NAD+ 2-oxidoreductase | NAD + 3-Phosphoglycerate <-> 3-Phosphonooxypyruvate + NADH + H+ | cytosol | 1.1.1.95 | EGG80800.1 | -
rxn01068_c0: L-Threonine:NAD+ oxidoreductase | NAD + L-Threonine <-> L-2-Amino-acetoacetate + NADH + H+ | cytosol | 1.1.1.103 | EGG79769.1 | -
rxn00541_c0: L-threonine acetaldehyde-lyase (glycine-forming) | L-Threonine <-> Glycine + Acetaldehyde | cytosol | 4.1.2.5 | EGG79377.1 | -
rxn00692_c0: 5,10-Methylenetetrahydrofolate:glycine hydroxymethyltransferase | H2O + Glycine + 5-10-Methylenetetrahydrofolate <-> Tetrahydrofolate + L-Serine | cytosol | 2.1.2.1 | EGG81530.1 | -
rxn00165_c0: L-serine ammonia-lyase | L-Serine -> NH3 + Pyruvate | cytosol | 4.2.1.13, 4.3.1.17, 4.3.1.19 | EGG82229.1 and EGG82230.1 | -
rxn04142_c0: L-Allothreonine acetaldehyde-lyase | L-Allothreonine <-> Glycine + Acetaldehyde | cytosol | 4.1.2.48, 4.1.2.49, 4.1.2.5 | EGG79377.1 | -
rxn00274_c0: Acetyl-CoA:glycine C-acetyltransferase | Acetyl-CoA + Glycine -> CoA + L-2-Amino-acetoacetate | cytosol | 2.3.1.29 | EGG79770.1 | -
rxn00599_c0: Succinyl-CoA:glycine C-succinyl-transferase(decarboxylating) | Glycine + H+ + Succinyl-CoA -> CoA + CO2 + 5-Aminolevulinate | cytosol | 2.3.1.37 | - | -
rxn10770_c0: choline dehydrogenase | NAD + Choline <-> Betaine aldehyde + NADH + H+ | cytosol | 1.1.1.1 | EGG82951.1 | -